GCF_039832195.1 (pascalaldo/bigg_models_data): Alternate Carbon Metabolism
Organism: an organism or community that the file does not name
82 reactions and 115 genes.
The model file names no subsystems; reactions are grouped by the subsystem or pathway that their identifiers have in BiGG, VMH, KEGG or MetaCyc, so a group may be only a fragment of its pathway.

1. 1,3-propanediol dehydrogenase (13PPDH2)
   3-Hydroxypropanal + H+ + Nicotinamide adenine dinucleotide phosphate - reduced ⇌ 1,3-Propanediol + Nicotinamide adenine dinucleotide phosphate  (cytosol)
   Genes: CLOINNGCF_039832195_11875

2. Arbutin 6-phosphate glucohydrolase (AB6PGH), EC 3.2.1.86
   Arbutin 6-phosphate + H2O → D-Glucose 6-phosphate + Hydroquinone  (cytosol)
   Genes: CLOINNGCF_039832195_00035 or CLOINNGCF_039832195_06895 or CLOINNGCF_039832195_08205 or CLOINNGCF_039832195_16405 or CLOINNGCF_039832195_20135 or (CLOINNGCF_039832195_05005 and CLOINNGCF_039832195_06895)

3. Phosphoglucomutase (PGMT), EC 5.4.2.2, 5.4.2.5, 5.4.2.8
   D-Glucose 1-phosphate ⇌ D-Glucose 6-phosphate  (cytosol)
   Genes: CLOINNGCF_039832195_01675 or CLOINNGCF_039832195_12065 or CLOINNGCF_039832195_14305 or CLOINNGCF_039832195_20520

4. Acetyl-CoA:acetoacetyl-CoA transferase (ACACCT), EC 2.8.3.8, 2.8.3.9
   Acetoacetate + Acetyl-CoA → Acetoacetyl-CoA + Acetate  (cytosol)
   Genes: CLOINNGCF_039832195_18535

5. Adenosine hydrolase (ADNUC), EC 3.2.2.1, 3.2.2.7, 3.2.2.8
   Adenosine + H2O → Adenine + D-Ribose  (cytosol)
   Genes: CLOINNGCF_039832195_17135

6. Ribokinase (RBK), EC 2.7.1.15
   ATP + D-Ribose → ADP + H+ + Alpha-D-Ribose 5-phosphate  (cytosol)
   Genes: CLOINNGCF_039832195_01870 or CLOINNGCF_039832195_11690 or CLOINNGCF_039832195_17130

7. Phosphopentomutase (PPM), EC 5.4.2.2, 5.4.2.7
   Alpha-D-Ribose 1-phosphate ⇌ Alpha-D-Ribose 5-phosphate  (cytosol)
   Genes: CLOINNGCF_039832195_13105

8. Ribose 5-phosphate phosphatase (R5PP)
   H2O + Alpha-D-Ribose 5-phosphate → Phosphate + D-Ribose  (cytosol)
   Genes: CLOINNGCF_039832195_01570 or CLOINNGCF_039832195_01675 or CLOINNGCF_039832195_03700 or CLOINNGCF_039832195_05535 or CLOINNGCF_039832195_08015

9. Alcohol dehydrogenase (butanol) (ALCD4), EC 1.1.1.-
   Butanol + Nicotinamide adenine dinucleotide ⇌ Butanal + H+ + Nicotinamide adenine dinucleotide - reduced  (cytosol)

10. Aldehyde dehydrogenase (propanal, NADP) (ALDD3y)
   H2O + Nicotinamide adenine dinucleotide phosphate + Propanal → 2 H+ + Nicotinamide adenine dinucleotide phosphate - reduced + Propionate (n-C3:0)  (cytosol)
   Genes: CLOINNGCF_039832195_11875

11. Propionate kinase (PPAKr), EC 2.7.2.15
   ADP + Propanoyl phosphate ⇌ ATP + Propionate (n-C3:0)  (cytosol)
   Genes: CLOINNGCF_039832195_10585

12. Allantoate amidohydrolase (ALLTAMH), EC 3.5.3.9
   Allantoate + 2 H2O + 2 H+ → CO2 + 2 Ammonium + (-)-Ureidoglycolate  (cytosol)
   Genes: CLOINNGCF_039832195_16875

13. N-acetylmannosamine 6-phosphate epimerase (AMANAPEr), EC 5.1.3.9
   N-Acetyl-D-mannosamine 6-phosphate ⇌ N-Acetyl-D-glucosamine 6-phosphate  (cytosol)
   Genes: CLOINNGCF_039832195_03805 or CLOINNGCF_039832195_04480

14. N-acetylglucosamine-6-phosphate deacetylase (AGDC), EC 3.5.1.25
   N-Acetyl-D-glucosamine 6-phosphate + H2O → Acetate + D-Glucosamine 6-phosphate  (cytosol)
   Genes: CLOINNGCF_039832195_00970 or CLOINNGCF_039832195_05500 or CLOINNGCF_039832195_13960

15. Glucosamine-6-phosphate deaminase (G6PDA), EC 3.5.99.6
   D-Glucosamine 6-phosphate + H2O → D-Fructose 6-phosphate + Ammonium  (cytosol)
   Genes: CLOINNGCF_039832195_00550 or CLOINNGCF_039832195_05520 or CLOINNGCF_039832195_17085

16. D-fructose 6-phosphate phosphatase (F6PP)
   D-Fructose 6-phosphate + H2O → D-Fructose + Phosphate  (cytosol)
   Genes: CLOINNGCF_039832195_01570 or CLOINNGCF_039832195_01675 or CLOINNGCF_039832195_03700 or CLOINNGCF_039832195_04250 or CLOINNGCF_039832195_05535 or CLOINNGCF_039832195_08015

17. Hexokinase (D-fructose:ATP) (HEX7), EC 2.7.1.1, 2.7.1.4
   ATP + D-Fructose → ADP + D-Fructose 6-phosphate + H+  (cytosol)
   Genes: CLOINNGCF_039832195_14520

18. Mannitol-1-phosphate 5-dehydrogenase (M1PD), EC 1.1.1.17
   D-Mannitol 1-phosphate + Nicotinamide adenine dinucleotide ⇌ D-Fructose 6-phosphate + H+ + Nicotinamide adenine dinucleotide - reduced  (cytosol)
   Genes: CLOINNGCF_039832195_02510 or CLOINNGCF_039832195_02620 or CLOINNGCF_039832195_02625 or CLOINNGCF_039832195_19400

19. Mannose-6-phosphate isomerase (MAN6PI), EC 5.3.1.8
   D-Mannose 6-phosphate ⇌ D-Fructose 6-phosphate  (cytosol)
   Genes: CLOINNGCF_039832195_15440 or CLOINNGCF_039832195_15585 or CLOINNGCF_039832195_19380 or CLOINNGCF_039832195_19560

20. Sorbitol-6-phosphate dehydrogenase (SBTPD), EC 1.1.1.140
   Nicotinamide adenine dinucleotide + D-Sorbitol 6-phosphate ⇌ D-Fructose 6-phosphate + H+ + Nicotinamide adenine dinucleotide - reduced  (cytosol)
   Genes: CLOINNGCF_039832195_20740

21. L-ascorbate 6-phosphate lactonase (ASCBPL), EC 3.1.1.-
   L-ascorbate-6-phosphate + H2O → 3-keto-L-gulonate-6-phosphate + H+  (cytosol)
   Genes: CLOINNGCF_039832195_02210

22. 3-keto-L-gulonate 6-phosphate decarboxylase (KG6PDC), EC 4.1.1.85
   3-keto-L-gulonate-6-phosphate + H+ → CO2 + L-Xylulose 5-phosphate  (cytosol)

23. L-xylulose 5-phosphate 3-epimerase (X5PL3E), EC 5.-.-.-, 5.1.3.22
   L-Xylulose 5-phosphate → L-Ribulose 5-phosphate  (cytosol)
   Genes: CLOINNGCF_039832195_02240

24. L-ribulose-phosphate 4-epimerase (RBP4E), EC 5.1.3.4
   L-Ribulose 5-phosphate ⇌ D-Xylulose 5-phosphate  (cytosol)
   Genes: CLOINNGCF_039832195_02235 or CLOINNGCF_039832195_04105 or CLOINNGCF_039832195_20660

25. 6-phospho-beta-glucosidase (BGLA1)
   6-Phospho-beta-D-glucosyl-(1,4)-D-glucose + H2O → D-Glucose 6-phosphate + D-Glucose  (cytosol)
   Genes: CLOINNGCF_039832195_00035 or CLOINNGCF_039832195_05005 or CLOINNGCF_039832195_06895 or CLOINNGCF_039832195_08205 or CLOINNGCF_039832195_20135

26. 3,5-cyclic-nucleotide phosphodiesterase (CDGUNPD)
   Cyclic diguanosine monophosphate + H2O → 5-Phosphoguanylyl(3->5)guanosine + H+  (cytosol)
   Genes: CLOINNGCF_039832195_03455 or CLOINNGCF_039832195_03710 or CLOINNGCF_039832195_04145 or CLOINNGCF_039832195_06620 or CLOINNGCF_039832195_07250 or CLOINNGCF_039832195_07410 or CLOINNGCF_039832195_07485 or CLOINNGCF_039832195_08620 or CLOINNGCF_039832195_13375 or CLOINNGCF_039832195_16035

27. Cytidine hydrolase (CYTDH), EC 3.2.2.3, 3.2.2.8
   Cytidine + H2O → Cytosine + D-Ribose  (cytosol)
   Genes: CLOINNGCF_039832195_17135

28. Diacetylchitobiose-6-phosphate hydrolase (DC6PH)
   Diacetylchitobiose-6-phosphate + H2O → N-Acetyl-D-glucosamine 6-phosphate + N-Acetyl-D-glucosamine  (cytosol)
   Genes: CLOINNGCF_039832195_00260

29. Deoxyribokinase (DRBK), EC 2.7.1.15
   ATP + Deoxyribose → 2-Deoxy-D-ribose 5-phosphate + ADP + H+  (cytosol)
   Genes: CLOINNGCF_039832195_17130

30. Deoxyribose-phosphate aldolase (DRPA), EC 4.1.2.4
   2-Deoxy-D-ribose 5-phosphate → Acetaldehyde + Glyceraldehyde 3-phosphate  (cytosol)
   Genes: CLOINNGCF_039832195_15545 or CLOINNGCF_039832195_15680

31. Aldehyde dehydrogenase (acetaldehyde, NAD) (ALDD2x), EC 1.2.1.3, 1.2.1.5
   Acetaldehyde + H2O + Nicotinamide adenine dinucleotide → Acetate + 2 H+ + Nicotinamide adenine dinucleotide - reduced  (cytosol)
   Genes: CLOINNGCF_039832195_06500

32. Aldehyde dehydrogenase (acetaldehyde, NADP) (ALDD2y), EC 1.2.1.-, 1.2.1.4, 1.2.1.5
   Acetaldehyde + H2O + Nicotinamide adenine dinucleotide phosphate → Acetate + 2 H+ + Nicotinamide adenine dinucleotide phosphate - reduced  (cytosol)
   Genes: CLOINNGCF_039832195_11875

33. Glyceraldehyde-3-phosphate phosphatase (GAPP)
   Glyceraldehyde 3-phosphate + H2O → D-Glyceraldehyde + Phosphate  (cytosol)
   Genes: CLOINNGCF_039832195_01675

34. Alcohol dehydrogenase (glycerol) (ALCD19), EC 1.1.1.21, 1.1.1.72
   D-Glyceraldehyde + H+ + Nicotinamide adenine dinucleotide - reduced ⇌ Glycerol + Nicotinamide adenine dinucleotide  (cytosol)
   Genes: CLOINNGCF_039832195_01345

35. Glycerol dehydrogenase (GLYCDx), EC 1.1.1.6
   Glycerol + Nicotinamide adenine dinucleotide → Dihydroxyacetone + H+ + Nicotinamide adenine dinucleotide - reduced  (cytosol)
   Genes: CLOINNGCF_039832195_15870

36. Dihydroxyacetone phosphotransferase (DHAPT), EC 2.7.1.121
   Dihydroxyacetone + Phosphoenolpyruvate → Dihydroxyacetone phosphate + Pyruvate  (cytosol)
   Genes: CLOINNGCF_039832195_00870 or (CLOINNGCF_039832195_00875 and CLOINNGCF_039832195_01330) or (CLOINNGCF_039832195_01335 and CLOINNGCF_039832195_04615 and CLOINNGCF_039832195_17305)

37. Alkaline phosphatase (ALKP), EC 3.1.3.1, 3.1.3.2
   Dihydroxyacetone phosphate + H2O → Dihydroxyacetone + Phosphate  (cytosol)
   Genes: CLOINNGCF_039832195_01675

38. L-fuculose 1-phosphate aldolase (FCLPA), EC 4.1.2.17
   L-Fuculose 1-phosphate ⇌ Dihydroxyacetone phosphate + L-Lactaldehyde  (cytosol)
   Genes: CLOINNGCF_039832195_01320 or CLOINNGCF_039832195_14125 or CLOINNGCF_039832195_17385

39. Glycerol-3-phosphate dehydrogenase (NADP) (G3PD2), EC 1.1.1.94
   Glycerol 3-phosphate + Nicotinamide adenine dinucleotide phosphate ⇌ Dihydroxyacetone phosphate + H+ + Nicotinamide adenine dinucleotide phosphate - reduced  (cytosol)
   Genes: CLOINNGCF_039832195_09905 or CLOINNGCF_039832195_17290

40. Tagatose-bisphosphate aldolase (TGBPA), EC 4.1.2.40
   D-Tagatose 1,6-biphosphate ⇌ Dihydroxyacetone phosphate + Glyceraldehyde 3-phosphate  (cytosol)
   Genes: CLOINNGCF_039832195_14135 or CLOINNGCF_039832195_20715 or (CLOINNGCF_039832195_12415 and CLOINNGCF_039832195_20715)

41. Lactaldehyde dehydrogenase (LCADi), EC 1.2.1.22
   H2O + L-Lactaldehyde + Nicotinamide adenine dinucleotide → 2 H+ + L-Lactate + Nicotinamide adenine dinucleotide - reduced  (cytosol)
   Genes: CLOINNGCF_039832195_06500

42. Glycerol kinase (GLYK), EC 2.7.1.30
   ATP + Glycerol → ADP + Glycerol 3-phosphate + H+  (cytosol)
   Genes: CLOINNGCF_039832195_08385

43. Glycerol-3-phosphatase (G3PT), EC 3.1.3.2, 3.1.3.21
   Glycerol 3-phosphate + H2O → Glycerol + Phosphate  (cytosol)
   Genes: CLOINNGCF_039832195_01570 or CLOINNGCF_039832195_08015

44. Phosphopentomutase 2 (deoxyribose) (PPM2), EC 5.4.2.7
   2-Deoxy-D-ribose 1-phosphate ⇌ 2-Deoxy-D-ribose 5-phosphate  (cytosol)
   Genes: CLOINNGCF_039832195_13105

45. D-fructose 1-phosphate phosphatase (F1PP)
   D-Fructose 1-phosphate + H2O → D-Fructose + Phosphate  (cytosol)
   Genes: CLOINNGCF_039832195_01675 or CLOINNGCF_039832195_03700 or CLOINNGCF_039832195_05535 or CLOINNGCF_039832195_08015

46. Beta-fructofuranosidase (FFSD), EC 3.2.1.26
   H2O + Sucrose 6-phosphate → D-Fructose + D-Glucose 6-phosphate  (cytosol)
   Genes: CLOINNGCF_039832195_14515

47. Fructose-1-phosphate kinase (FRUK), EC 2.7.1.56
   ATP + D-Fructose 1-phosphate → ADP + D-Fructose 1,6-bisphosphate + H+  (cytosol)
   Genes: CLOINNGCF_039832195_14580 or CLOINNGCF_039832195_15430

48. A-galactosidase (melibiose) (GALS3), EC 3.2.1.22
   H2O + Melibiose → D-Galactose + D-Glucose  (cytosol)
   Genes: CLOINNGCF_039832195_13945

49. Galactokinase (GALKr), EC 2.7.1.6
   ATP + D-Galactose ⇌ ADP + Alpha-D-Galactose 1-phosphate + H+  (cytosol)
   Genes: CLOINNGCF_039832195_15345

50. Galactitol-1-phosphate dehydrogenase (GLTPD), EC 1.1.1.251
   Galactitol 1-phosphate + Nicotinamide adenine dinucleotide ⇌ H+ + Nicotinamide adenine dinucleotide - reduced + D-Tagatose 6-phosphate  (cytosol)
   Genes: CLOINNGCF_039832195_20375 or CLOINNGCF_039832195_20410 or CLOINNGCF_039832195_20690

51. Phosphofructokinase (PFK_2), EC 2.7.1.11, 2.7.1.144, 2.7.1.56
   ATP + D-Tagatose 6-phosphate → ADP + H+ + D-Tagatose 1,6-biphosphate  (cytosol)
   Genes: CLOINNGCF_039832195_07885 or CLOINNGCF_039832195_14580

52. Phosphogluconate phosphatase (GNP)
   6-Phospho-D-gluconate + H2O → D-Gluconate + Phosphate  (cytosol)
   Genes: CLOINNGCF_039832195_01675

53. 5-keto-D-gluconate 5-reductase (5DKGR)
   D-Gluconate + Nicotinamide adenine dinucleotide ⇌ 5-Dehydro-D-gluconate + H+ + Nicotinamide adenine dinucleotide - reduced  (cytosol)
   Genes: CLOINNGCF_039832195_04275

54. 3-hydroxyadipyl-CoA dehydrogenase (NAD+) (HADPCOADH3), EC 1.1.1.157, 1.1.1.35
   (3S)-3-Hydroxyadipyl-CoA + Nicotinamide adenine dinucleotide ⇌ H+ + Nicotinamide adenine dinucleotide - reduced + 3-Oxoadipyl-CoA  (cytosol)

55. Hydroxypyruvate reductase (NADH) (HPYRRx), EC 1.1.1.26, 1.1.1.29, 1.1.1.81
   H+ + Hydroxypyruvate + Nicotinamide adenine dinucleotide - reduced → (R)-Glycerate + Nicotinamide adenine dinucleotide  (cytosol)
   Genes: CLOINNGCF_039832195_02570 or CLOINNGCF_039832195_02575

56. Hydroxypyruvate reductase (NADPH) (HPYRRy), EC 1.1.1.79, 1.1.1.81
   H+ + Hydroxypyruvate + Nicotinamide adenine dinucleotide phosphate - reduced → (R)-Glycerate + Nicotinamide adenine dinucleotide phosphate  (cytosol)
   Genes: CLOINNGCF_039832195_02575

57. Ketoinositol reductase (INOSR)
   2-Inosose + H+ + Nicotinamide adenine dinucleotide phosphate - reduced → Myo-Inositol + Nicotinamide adenine dinucleotide phosphate  (cytosol)
   Genes: CLOINNGCF_039832195_04320 or CLOINNGCF_039832195_17985

58. B-galactosidase (LACZpp), EC 3.2.1.108, 3.2.1.23
   H2O + Lactose → D-Galactose + D-Glucose  (periplasm)

59. 2-O-alpha-mannosyl-6-phosphate-D-glycerate hydrolase (MANPGH), EC 3.2.1.170
   H2O + 2(alpha-D-Mannosyl-6-phosphate)-D-glycerate → (R)-Glycerate + D-Mannose 6-phosphate  (cytosol)
   Genes: CLOINNGCF_039832195_18400

60. Mannose 6-phosphate phosphatase (MN6PP)
   H2O + D-Mannose 6-phosphate → D-Mannose + Phosphate  (cytosol)
   Genes: CLOINNGCF_039832195_01570 or CLOINNGCF_039832195_01675 or CLOINNGCF_039832195_04250 or CLOINNGCF_039832195_05535 or CLOINNGCF_039832195_08015

61. Hexokinase (D-mannose:ATP) (HEX4), EC 2.7.1.1, 2.7.1.7
   ATP + D-Mannose → ADP + H+ + D-Mannose 6-phosphate  (cytosol)
   Genes: CLOINNGCF_039832195_04340

62. Phosphomannomutase (PMANM), EC 5.4.2.8
   D-Mannose 1-phosphate ⇌ D-Mannose 6-phosphate  (cytosol)
   Genes: CLOINNGCF_039832195_17300

63. 2-Oxobutanoate formate lyase (OBTFL), EC 2.3.1.54
   2-Oxobutanoate + Coenzyme A → Formate + Propanoyl-CoA  (cytosol)
   Genes: CLOINNGCF_039832195_11540 or CLOINNGCF_039832195_13235 or (CLOINNGCF_039832195_03810 and CLOINNGCF_039832195_13240) or (CLOINNGCF_039832195_03955 and CLOINNGCF_039832195_13240) or (CLOINNGCF_039832195_12385 and CLOINNGCF_039832195_12390)

64. Phosphate acetyltransferase (PTA2), EC 2.3.1.222, 2.3.1.8
   Phosphate + Propanoyl-CoA → Coenzyme A + Propanoyl phosphate  (cytosol)
   Genes: CLOINNGCF_039832195_01885

65. Phosphoglycolate phosphatase (PGLYCP), EC 3.1.3.18
   2-Phosphoglycolate + H2O → Glycolate + Phosphate  (cytosol)
   Genes: CLOINNGCF_039832195_02985 or CLOINNGCF_039832195_04330 or CLOINNGCF_039832195_04745 or CLOINNGCF_039832195_15090 or CLOINNGCF_039832195_17165

66. Glycolate oxidase (GLYCTO2)
   Glycolate + Ubiquinone-8 → Glyoxylate + Ubiquinol-8  (cytosol)

67. Glycolate oxidase (GLYCTO4)
   2-Demethylmenaquinone 8 + Glycolate → 2-Demethylmenaquinol 8 + Glyoxylate  (cytosol)

68. Sucrose hydrolyzing enzyme (SUCR), EC 2.4.1.10, 2.4.1.4, 2.4.1.9, 3.2.1.10, 3.2.1.20, 3.2.1.26, 3.2.1.48
   H2O + Sucrose → D-Fructose + D-Glucose  (cytosol)
   Genes: CLOINNGCF_039832195_14515

69. Trehalose-6-phosphate hydrolase (TRE6PH), EC 3.2.1.122, 3.2.1.93
   H2O + Alpha,alpha'-Trehalose 6-phosphate → D-Glucose 6-phosphate + D-Glucose  (cytosol)
   Genes: CLOINNGCF_039832195_00170

70. UDPglucose 4-epimerase (UDPG4E), EC 5.1.3.2
   UDPglucose ⇌ UDPgalactose  (cytosol)
   Genes: CLOINNGCF_039832195_12230 or CLOINNGCF_039832195_17465 or CLOINNGCF_039832195_17855

71. Uridine hydrolase (URIH), EC 3.2.2.3
   H2O + Uridine → D-Ribose + Uracil  (cytosol)
   Genes: CLOINNGCF_039832195_17135

72. Xylose isomerase (XYLI1), EC 5.3.1.5
   D-Xylose ⇌ D-Xylulose  (cytosol)

73. Xylulokinase (XYLK), EC 2.7.1.17
   ATP + D-Xylulose → ADP + H+ + D-Xylulose 5-phosphate  (cytosol)
   Genes: CLOINNGCF_039832195_20385

74. Amylomaltase (maltotriose) (AMALT1), EC 2.4.1.25
   Maltose + Maltotriose → D-Glucose + Maltotetraose  (cytosol)
   Genes: CLOINNGCF_039832195_06080

75. Amylomaltase (maltotetraose) (AMALT2), EC 2.4.1.25
   Maltose + Maltotetraose → D-Glucose + Maltopentaose  (cytosol)
   Genes: CLOINNGCF_039832195_06080

76. Amylomaltase (maltopentaose) (AMALT3), EC 2.4.1.25
   Maltose + Maltopentaose → D-Glucose + Maltohexaose  (cytosol)
   Genes: CLOINNGCF_039832195_06080

77. Amylomaltase (maltohexaose) (AMALT4), EC 2.4.1.25
   Maltose + Maltohexaose → D-Glucose + Maltoheptaose  (cytosol)
   Genes: CLOINNGCF_039832195_06080

78. Maltodextrin phosphorylase (maltoheptaose) (MLTP3), EC 2.4.1.1
   Maltoheptaose + Phosphate ⇌ D-Glucose 1-phosphate + Maltohexaose  (cytosol)
   Genes: CLOINNGCF_039832195_06085

79. Maltodextrin phosphorylase (maltopentaose) (MLTP1), EC 2.4.1.1
   Maltopentaose + Phosphate ⇌ D-Glucose 1-phosphate + Maltotetraose  (cytosol)
   Genes: CLOINNGCF_039832195_06085

80. Maltodextrin phosphorylase (maltohexaose) (MLTP2), EC 2.4.1.1
   Maltohexaose + Phosphate ⇌ D-Glucose 1-phosphate + Maltopentaose  (cytosol)
   Genes: CLOINNGCF_039832195_06085

81. Maltodextrin glucosidase (maltotetraose) (MLTG2)
   H2O + Maltotetraose → D-Glucose + Maltotriose  (cytosol)

82. Maltodextrin glucosidase (maltotriose) (MLTG1), EC 3.2.1.20
   H2O + Maltotriose → D-Glucose + Maltose  (cytosol)